Pathway: Pentose and glucuronate interconversions - Mycobacterium tuberculosis BT2
KEGG pathway mtuu00040
Organism: Mycobacterium tuberculosis BT2 (Prokaryotes > Bacteria > Actinomycetota > Mycobacterium)
Genes are placed on KEGG's reference pathway by orthology. The organism may not use every step.
Class: Metabolism > Carbohydrate metabolism

Reactions:
  UDP-glucose <=> UDP-glucuronate. UDP-glucose + H2O + 2 NAD+ <=> UDP-glucuronate + 2 NADH + 2 H+ (R00286, EC 1.1.1.22). Catalysed by UDPglucose 6-dehydrogenase: udgA (HKBT2_0339).
  D-Xylulose <=> D-Xylulose 5-phosphate. ATP + D-Xylulose <=> ADP + D-Xylulose 5-phosphate (R01639, EC 2.7.1.17). Catalysed by xylulokinase: xylB (HKBT2_0766).
  D-Glucose 1-phosphate => UDP-glucose. UTP + D-Glucose 1-phosphate <=> Diphosphate + UDP-glucose (R00289, EC 2.7.7.9). Catalysed by UTP--glucose-1-phosphate uridylyltransferase: galU (HKBT2_1048).
  D-Ribulose 5-phosphate <=> D-Xylulose 5-phosphate (R01529, EC 5.1.3.1). Catalysed by ribulose-phosphate 3-epimerase: rpe (HKBT2_1505).
  D-Ribulose 1-phosphate <=> Glycerone phosphate + Glycolaldehyde (R12696, EC 4.1.2.17). Catalysed by L-fuculose-phosphate aldolase: fucA (HKBT2_0764).
